Cardiolipin Biosynthesis CL(16:0/i-19:0/21:0/23:0) (SMP0639907)

Organism: Rattus norvegicus
Category: Metabolite Pathway / Metabolic
Propagated by homology from SMP0209060

Description
Cardiolipin (CL) is an important component of the inner mitochondrial membrane where it constitutes about 20% of the total lipid composition. It is essential for the optimal function of numerous enzymes that are involved in mitochondrial energy metabolism (Wikipedia). Cardiolipin biosynthesis occurs mainly in the mitochondria, but there also exists an alternative synthesis route for CDP-diacylglycerol that takes place in the endoplasmic reticulum. This second route may supplement this pathway. All membrane-localized enzymes are coloured dark green in the image. First, dihydroxyacetone phosphate (or glycerone phosphate) from glycolysis is used by the cytosolic enzyme glycerol-3-phosphate dehydrogenase [NAD(+)] to synthesize sn-glycerol 3-phosphate. Second, the mitochondrial outer membrane enzyme glycerol-3-phosphate acyltransferase esterifies an acyl-group to the sn-1 position of sn-glycerol 3-phosphate to form 1-acyl-sn-glycerol 3-phosphate (lysophosphatidic acid or LPA). Third, the enzyme 1-acyl-sn-glycerol-3-phosphate acyltransferase converts LPA into phosphatidic acid (PA or 1,2-diacyl-sn-glycerol 3-phosphate) by esterifying an acyl-group to the sn-2 position of the glycerol backbone. PA is then transferred to the inner mitochondrial membrane to continue cardiolipin synthesis. Fourth, magnesium-dependent phosphatidate cytidylyltransferase catalyzes the conversion of PA into CDP-diacylglycerol. Fifth, CDP-diacylglycerol--glycerol-3-phosphate 3-phosphatidyltransferase synthesizes phosphatidylglycerophosphate (PGP). Sixth, phosphatidylglycerophosphatase and protein-tyrosine phosphatase dephosphorylates PGP to form phosphatidylglycerol (PG). Last, cardiolipin synthase catalyzes the synthesis of cardiolipin by transferring a phosphatidyl group from a second CDP-diacylglycerol to PG. It requires a divalent metal cation cofactor.

References
PMID 15057822, PMID 22673903, PMID 15489334, PMID 15632090